Geraniol degradation in Moraxella catarrhalis
Subsystem of 480.345 (emmamglass/PATHGENN), a genome-scale metabolic model of Moraxella catarrhalis. It holds 4 reactions and 4 genes.
The model file names no subsystems; reactions are grouped by the subsystem or pathway that their identifiers have in BiGG, VMH, KEGG or MetaCyc, so a group may be only a fragment of its pathway.
The model names genes by KEGG entries, such as smic:SmB9_22580. These are probably homologs, not this organism's own genes.

- (2E)-5-Methylhexa-2,4-dienoyl-CoA + H2O ⇌ 3-Hydroxy-5-methylhex-4-enoyl-CoA in the cytosol. 3-hydroxy-5-methylhex-4-enoyl-CoA hydro-lyase (EC 4.2.1.-, 4.2.1.17), encoded by smic:SmB9_22580 or ecog:FIV45_15430 or mct:MCR_0091.
- NAD + 3-Hydroxy-5-methylhex-4-enoyl-CoA ⇌ 5-Methyl-3-oxo-4-hexenoyl-CoA + NADH + H+ in the cytosol. 3-hydroxy-5-methylhex-4-enoyl-CoA:NAD+ oxidoreductase (EC 1.1.1.35), encoded by mct:MCR_0091.
- 5-Methyl-3-oxo-4-hexenoyl-CoA + CoA ⇌ Acetyl-CoA + Dimethylacryloyl-CoA in the cytosol. 3-methylcrotonyl-CoA:acetyl-CoA C-acyltransferase (EC 2.3.1.-, 2.3.1.16), encoded by mcs:DR90_1803.
- 7-Methyl-3-oxo-6-octenoyl-CoA + CoA ⇌ 5-Methylhex-4-enoyl-CoA + Acetyl-CoA in the cytosol. 7-methyl-3-oxo-6-octenoyl-CoA:acetyl-CoA C-acyltransferase (EC 2.3.1.-, 2.3.1.16), encoded by mcs:DR90_1803.